One subsystem of SRR9220271.asm1 (Gibbons-Lab/2021_microbiome_course_data), a genome-scale metabolic model of an organism or community that the file does not name: 19 reactions and 22 genes.
The model file names no subsystems; reactions are grouped by the subsystem or pathway that their identifiers have in BiGG, VMH, KEGG or MetaCyc, so a group may be only a fragment of its pathway.

1. ATP synthase (four protons for one ATP) (periplasm), EC 3.6.3.14
   ADP [cytosol] + 4 H+ [periplasm] + Phosphate [cytosol] <-> ATP [cytosol] + H2O [cytosol] + 3 H+ [cytosol]
   Genes: (k141_3_42 and k141_3_43 and k141_3_48) or (k141_3_42 and k141_3_43 and k141_3_47 and k141_3_48) or (k141_3_42 and k141_3_43 and k141_3_44 and k141_3_47 and k141_3_48)

2. Calcium transport via ABC system, EC 3.6.3.8
   ATP [cytosol] + Calcium [extracellular space] + H2O [cytosol] -> ADP [cytosol] + Calcium [cytosol] + H+ [cytosol] + Phosphate [cytosol]
   Genes: k141_36_45 or k141_55_101

3. Cytochrome c oxidase aa3  2 protons1 electron    periplasm
   2 Ferrocytochrome c C42H53FeN8O6S2 [cytosol] + 2 H+ [cytosol] + 0.5 O2 [cytosol] -> 2 Ferricytochrome c C42H52FeN8O6S2 [cytosol] + H2O [cytosol] + 2 H+ [periplasm]

4. Glycerol-3-phosphate dehydrogenase (ubiquinone-8)
   Glycerol 3-phosphate + Ubiquinone-8 -> Dihydroxyacetone phosphate + Ubiquinol-8  (cytosol)
   Genes: k141_42_83

5. L-Lactate dehydrogenase (ubiquinone), EC 1.1.2.3
   L-Lactate + Ubiquinone-8 -> Pyruvate + Ubiquinol-8  (cytosol)
   Genes: k141_3_107

6. Pyruvate oxidase
   H2O + Pyruvate + Ubiquinone-8 -> Acetate + CO2 + Ubiquinol-8  (cytosol)
   Genes: k141_52_124

7. NADH dehydrogenase (ubiquinone-8 & 3 protons) (periplasm), EC 1.6.5.3
   4 H+ [cytosol] + NADH [cytosol] + Ubiquinone-8 [cytosol] -> 3 H+ [periplasm] + NAD+ [cytosol] + Ubiquinol-8 [cytosol]
   Genes: k141_14_174

8. NADH dehydrogenase (ubiquinone-8 )
   H+ + NADH + Ubiquinone-8 -> NAD+ + Ubiquinol-8  (cytosol)
   Genes: k141_42_80

9. NADPH Quinone Reductase (Ubiquinone-8)
   H+ + NADPH + Ubiquinone-8 -> NADP+ + Ubiquinol-8  (cytosol)
   Genes: k141_55_110

10. Nitrite Reductase (NADH), EC 1.7.1.15, 1.7.1.4
   5 H+ + 3 NADH + Nitrite -> 2 H2O + 3 NAD+ + Ammonium  (cytosol)
   Genes: k141_14_49 or k141_42_90 or k141_47_23

11. Quinol monooxygenase (Ubiquinol-8)
   2 O2 + Ubiquinol-8 -> 2 H+ + 2 Superoxide anion + Ubiquinone-8  (cytosol)

12. Succinate dehyrdogenase
   FADH2 + Ubiquinone-8 -> FAD + Ubiquinol-8  (cytosol)
   Genes: k141_39_17

13. Succinate dehydrogenase (irreversible)
   Ubiquinone-8 + Succinate -> Fumarate + Ubiquinol-8  (cytosol)
   Genes: k141_39_17

14. NAD(P) transhydrogenase, EC 1.6.1.1
   2 H+ [extracellular space] + NADH [cytosol] + NADP+ [cytosol] -> 2 H+ [cytosol] + NAD+ [cytosol] + NADPH [cytosol]
   Genes: k141_47_23

15. Thioredoxin reductase (NADPH), EC 1.6.4.5, 1.8.1.9
   H+ + NADPH + Oxidized thioredoxin -> NADP+ + Reduced thioredoxin  (cytosol)
   Genes: k141_24_185 or k141_34_5 or k141_3_96 or k141_60_177 or (k141_24_185 and k141_3_96) or (k141_34_5 and k141_3_96)

16. Cytochrome oxidase bd (menaquinol-8: 2 protons) (periplasm)
   2 H+ [cytosol] + Menaquinol 8 [cytosol] + 0.5 O2 [cytosol] -> H2O [cytosol] + 2 H+ [periplasm] + Menaquinone 8 [cytosol]
   Genes: k141_49_152

17. Glycerol-3-phosphate dehydrogenase (menaquinone-8)
   Glycerol 3-phosphate + Menaquinone 8 -> Dihydroxyacetone phosphate + Menaquinol 8  (cytosol)
   Genes: k141_42_83

18. Trithionate Reductase
   Menaquinol 8 [cytosol] + Trithionate [periplasm] -> 4 H+ [cytosol] + Menaquinone 8 [cytosol] + Sulfite [periplasm] + Thiosulfate [periplasm]

19. L-Lactate dehydrogenase (menaquinone), EC 1.1.2.3
   L-Lactate + Menaquinone 8 -> Menaquinol 8 + Pyruvate  (cytosol)
   Genes: k141_3_107

Subsystem: Oxidative Phosphorylation